Pathway: Biotin metabolism - Staphylococcus aureus subsp. aureus M013 (CA-MRSA)
KEGG pathway suu00780
Organism: Staphylococcus aureus subsp. aureus M013 (CA-MRSA) (Prokaryotes > Bacteria > Bacilli > Staphylococcus)
Derived from the reference map by orthology, which does not show that the pathway is active here.
Only part of this genome's gene assignments is listed here.
Class: Metabolism > Metabolism of cofactors and vitamins

Biotin biosynthesis, BioW pathway, pimelate => pimeloyl-CoA => biotin (module M00577, complete in this genome):
1) Pimelate => Pimeloyl-CoA. ATP + Pimelate + CoA <=> AMP + Diphosphate + Pimeloyl-CoA (R03209, EC 6.2.1.14). Catalysed by 6-carboxyhexanoate--CoA ligase: M013TW_2385.
2) Pimeloyl-CoA => 8-Amino-7-oxononanoate. Reaction R03210.
3) 8-Amino-7-oxononanoate => 7,8-Diaminononanoate. S-Adenosyl-L-methionine + 8-Amino-7-oxononanoate <=> S-Adenosyl-4-methylthio-2-oxobutanoate + 7,8-Diaminononanoate (R03231, EC 2.6.1.62). Catalysed by adenosylmethionine---8-amino-7-oxononanoate aminotransferase: bioA (M013TW_2388).
4) 7,8-Diaminononanoate => Dethiobiotin. ATP + 7,8-Diaminononanoate + CO2 <=> ADP + Orthophosphate + Dethiobiotin (R03182, EC 6.3.3.3). Catalysed by dethiobiotin synthetase: bioD (M013TW_2389).
5) Dethiobiotin => Biotin. Dethiobiotin + Sulfur donor + 2 S-Adenosyl-L-methionine + 2 e- + 2 H+ <=> Biotin + 2 L-Methionine + 2 5'-Deoxyadenosine (R01078, EC 2.8.1.6). Catalysed by biotin synthase: bioB (M013TW_2387).

Pimeloyl-ACP biosynthesis, BioC-BioH pathway, malonyl-ACP => pimeloyl-ACP (module M00572, partly present):
1) Malonyl-[acyl-carrier protein] => Malonyl-[acp] methyl ester. Reaction R09543.
2) Malonyl-[acp] methyl ester => 3-Ketoglutaryl-[acp] methyl ester. Malonyl-[acp] methyl ester + Malonyl-[acyl-carrier protein] <=> 3-Ketoglutaryl-[acp] methyl ester + CO2 + Acyl-carrier protein (R10115, EC 2.3.1.179). Catalysed by 3-oxoacyl-[acyl-carrier-protein] synthase II: fabF (M013TW_0906).
3) 3-Ketoglutaryl-[acp] methyl ester => 3-Hydroxyglutaryl-[acp] methyl ester. 3-Ketoglutaryl-[acp] methyl ester + NADPH + H+ <=> 3-Hydroxyglutaryl-[acp] methyl ester + NADP+ (R10116, EC 1.1.1.100). Catalysed by 3-oxoacyl-[acyl-carrier protein] reductase: fabG (M013TW_1169), M013TW_1222.
4) 3-Hydroxyglutaryl-[acp] methyl ester => Enoylglutaryl-[acp] methyl ester. 3-Hydroxyglutaryl-[acp] methyl ester <=> Enoylglutaryl-[acp] methyl ester + H2O (R10117, EC 4.2.1.59). Catalysed by 3-hydroxyacyl-[acyl-carrier-protein] dehydratase: fabZ (M013TW_2058).
5) Enoylglutaryl-[acp] methyl ester => Glutaryl-[acp] methyl ester. Enoylglutaryl-[acp] methyl ester + NADPH + H+ <=> Glutaryl-[acp] methyl ester + NADP+ (R10118, EC 1.3.1.10). Catalysed by enoyl-[acyl-carrier protein] reductase I: fabI (M013TW_0933).
6) Glutaryl-[acp] methyl ester => 3-Ketopimeloyl-[acp] methyl ester. Glutaryl-[acp] methyl ester + Malonyl-[acyl-carrier protein] <=> 3-Ketopimeloyl-[acp] methyl ester + CO2 + Acyl-carrier protein (R10119, EC 2.3.1.179). Catalysed by 3-oxoacyl-[acyl-carrier-protein] synthase II: fabF.
7) 3-Ketopimeloyl-[acp] methyl ester => 3-Hydroxypimeloyl-[acp] methyl ester. 3-Ketopimeloyl-[acp] methyl ester + NADPH + H+ <=> 3-Hydroxypimeloyl-[acp] methyl ester + NADP+ (R10120, EC 1.1.1.100). Catalysed by 3-oxoacyl-[acyl-carrier protein] reductase: fabG, M013TW_1222.
8) 3-Hydroxypimeloyl-[acp] methyl ester => Enoylpimeloyl-[acp] methyl ester. 3-Hydroxypimeloyl-[acp] methyl ester <=> Enoylpimeloyl-[acp] methyl ester + H2O (R10121, EC 4.2.1.59). Catalysed by 3-hydroxyacyl-[acyl-carrier-protein] dehydratase: fabZ.
9) Enoylpimeloyl-[acp] methyl ester => Pimeloyl-[acyl-carrier protein] methyl ester. Enoylpimeloyl-[acp] methyl ester + NADPH + H+ <=> Pimeloyl-[acyl-carrier protein] methyl ester + NADP+ (R10122, EC 1.3.1.10). Catalysed by enoyl-[acyl-carrier protein] reductase I: fabI.
10) Pimeloyl-[acyl-carrier protein] methyl ester => Pimeloyl-[acyl-carrier protein]. Reaction R09725.

Further reactions:
- 8-Amino-7-(carboxyamino)nonanoate => Dethiobiotin. 8-Amino-7-(carboxyamino)nonanoate + ATP <=> Dethiobiotin + ADP + Orthophosphate (R12934, EC 6.3.3.3). Catalysed by dethiobiotin synthetase: bioD.

Modules complete in this genome:
- Biotin biosynthesis, pimeloyl-ACP/CoA => biotin (M00123)
- Biotin biosynthesis, BioW pathway, pimelate => pimeloyl-CoA => biotin (M00577)
